One subsystem of Bacillus cereus AH187 (F4810/72) (Tharos-ux/miscoto_tp), a genome-scale metabolic model of Bacillus cereus AH187: 4 reactions and 4 genes.

1. GTP cyclohydrolase I, EC 3.5.4.16
   Water + GTP => proton + 7,8-dihydroneopterin 3'-triphosphate(4-) + Formate  (cytosol)
   Genes: 6666666.58844.peg.1864

2. Tetrahydrobiopterin-4a-carbinolamine dehydratase, EC 4.2.1.96
   4a-hydroxytetrahydrobiopterin => Water + 6,7-dihydrobiopterin  (cytosol)
   Genes: 6666666.58844.peg.4647

3. 6,7-dihydropteridine reductase, EC 1.6.99.7
   Nicotinamide adenine dinucleotide - reduced + proton + 6,7-dihydrobiopterin => Nicotinamide adenine dinucleotide + 5,6,7,8-tetrahydrobiopterin  (cytosol)
   Genes: 6666666.58844.peg.3532 or 6666666.58844.peg.3249

4. NADPH:6,7-dihydropteridine oxidoreductase Folate biosynthesis EC:1.5.1.34
   proton + Nicotinamide adenine dinucleotide phosphate - reduced + 6,7-dihydrobiopterin => Nicotinamide adenine dinucleotide phosphate + 5,6,7,8-tetrahydrobiopterin  (cytosol)
   Genes: 6666666.58844.peg.3532 or 6666666.58844.peg.3249

Subsystem: Tetrahydrobiopterin metabolism